One subsystem of Ruminiclostridium_9 (cgj-tang/MAMBO_MCMC_run), a genome-scale metabolic model of Acetivibrio thermocellus DSM 2360: 3 reactions and 3 genes.
The model file names no subsystems; reactions are grouped by the subsystem or pathway that their identifiers have in BiGG, VMH, KEGG or MetaCyc, so a group may be only a fragment of its pathway.

1. 6 Carboxyhexanoyl CoA L alanine C carboxyhexanoyltransferase decarboxylating, EC 2.3.1.47
   L-Alanine + H+ + Pimeloyl-CoA => CoA + CO2 + 8-Amino-7-oxononanoate  (cytosol_0)
   Genes: fig|572545.3.peg.2599

2. S-Adenosyl-L-methionine:8-amino-7-oxononanoate aminotransferase, EC 2.6.1.62
   S-Adenosyl-L-methionine + 8-Amino-7-oxononanoate <=> 7-8-Diaminononanoate + S-Adenosyl-4-methylthio-2-oxobutanoate  (cytosol_0)
   Genes: fig|572545.3.peg.2602

3. 7,8-Diaminononanoate:carbon-dioxide cyclo-ligase, EC 6.3.3.3
   ATP + CO2 + 7-8-Diaminononanoate => ADP + Phosphate + 3 H+ + Dethiobiotin  (cytosol_0)
   Genes: fig|572545.3.peg.2598

Genes: fig|572545.3.peg.2602, fig|572545.3.peg.2598, fig|572545.3.peg.2599

Subsystem: Biotin metabolism